Ribosome - Lysinibacillus sp. Ag94
KEGG pathway lyq03010
Organism: Lysinibacillus sp. Ag94 (Prokaryotes > Bacteria > Bacilli > Lysinibacillus)
Genes are placed on KEGG's reference pathway by orthology. The organism may not use every step.
Only part of this genome's gene assignments is listed here.
Class: Genetic Information Processing > Translation

## Genes
* rplA (MY533_21410): large subunit ribosomal protein L1 [K02863]
* rplJ (MY533_21405): large subunit ribosomal protein L10 [K02864]
* rplK (MY533_21415): large subunit ribosomal protein L11 [K02867]
* rplN (MY533_21275): large subunit ribosomal protein L14 [K02874]
* rplO (MY533_21230): large subunit ribosomal protein L15 [K02876]
* rplP (MY533_21290): large subunit ribosomal protein L16 [K02878]
* rplQ (MY533_21185): large subunit ribosomal protein L17 [K02879]
* rplR (MY533_21245): large subunit ribosomal protein L18 [K02881]
* rplT (MY533_16720): large subunit ribosomal protein L20 [K02887]
* rplU (MY533_15605): large subunit ribosomal protein L21 [K02888]
* rplV (MY533_21300): large subunit ribosomal protein L22 [K02890]
* rplW (MY533_21315): large subunit ribosomal protein L23 [K02892]
* rplX (MY533_21270): large subunit ribosomal protein L24 [K02895]
* rpmA (MY533_15595): large subunit ribosomal protein L27 [K02899]
* rpmB (MY533_04250): large subunit ribosomal protein L28 [K02902]
* rpmC (MY533_21285): large subunit ribosomal protein L29 [K02904]
* rplC (MY533_21325): large subunit ribosomal protein L3 [K02906]
* rpmD (MY533_21235): large subunit ribosomal protein L30 [K02907]
* rpmE (MY533_01910): large subunit ribosomal protein L31 [K02909]
* rpmF (MY533_03865): large subunit ribosomal protein L32 [K02911]
* rpmG (MY533_14230): large subunit ribosomal protein L33 [K02913]
* rpmG (MY533_20405): large subunit ribosomal protein L33 [K02913]
* rpmG (MY533_21430): large subunit ribosomal protein L33 [K02913]
* rpmH (MY533_22020): large subunit ribosomal protein L34 [K02914]
* rpmI (MY533_16725): large subunit ribosomal protein L35 [K02916]
* rpmJ (MY533_21205): large subunit ribosomal protein L36 [K02919]
* rplE (MY533_21265): large subunit ribosomal protein L5 [K02931]
* rplL (MY533_21400): large subunit ribosomal protein L7/L12 [K02935]
* rplI (MY533_21910): large subunit ribosomal protein L9 [K02939]
* rpsA (MY533_06485): small subunit ribosomal protein S1 [K02945]
* rpsK (MY533_21195): small subunit ribosomal protein S11 [K02948]
* rpsL (MY533_21375): small subunit ribosomal protein S12 [K02950]
* rpsM (MY533_21200): small subunit ribosomal protein S13 [K02952]
* rpsO (MY533_04865): small subunit ribosomal protein S15 [K02956]
* rpsP (MY533_04340): small subunit ribosomal protein S16 [K02959]
* rpsQ (MY533_21280): small subunit ribosomal protein S17 [K02961]
* rpsR (MY533_21925): small subunit ribosomal protein S18 [K02963]
* rpsS (MY533_21305): small subunit ribosomal protein S19 [K02965]
* rpsB (MY533_04610): small subunit ribosomal protein S2 [K02967]
* rpsU (MY533_14735): small subunit ribosomal protein S21 [K02970]
* rpsC (MY533_21295): small subunit ribosomal protein S3 [K02982]
* rpsD (MY533_16990): small subunit ribosomal protein S4 [K02986]
* rpsE (MY533_21240): small subunit ribosomal protein S5 [K02988]
* rpsF (MY533_21935): small subunit ribosomal protein S6 [K02990]
* rpsG (MY533_21370): small subunit ribosomal protein S7 [K02992]
* rpsH (MY533_21255): small subunit ribosomal protein S8 [K02994]
* rpsI (MY533_21150): small subunit ribosomal protein S9 [K02996]
